One subsystem of S79_minglc_871_04-11-2021 (andreas-wagner-uzh/community-assembly-2022), a genome-scale metabolic model of an organism or community that the file does not name: 775 reactions (part 1 of 3).
The model file names no subsystems; reactions are grouped by the subsystem or pathway that their identifiers have in BiGG, VMH, KEGG or MetaCyc, so a group may be only a fragment of its pathway.

1. ijo1366_T_ECOLI_1392_14GLUCANtexi
   14glucan [extracellular space] -> 14glucan [periplasm]

2. ijo1366_T_ECOLI_1393_14GLUCANabcpp
   14glucan [periplasm] + H2O [cytosol] + ATP [cytosol] -> 14glucan [cytosol] + ADP [cytosol] + Phosphate [cytosol] + H+ [cytosol]

3. ijo1366_T_ECOLI_2034_SULFACtex
   sulfac [extracellular space] <-> sulfac [periplasm]

4. ijo1366_T_ECOLI_1633_SULFACabcpp
   H2O [cytosol] + ATP [cytosol] + sulfac [periplasm] -> ADP [cytosol] + Phosphate [cytosol] + H+ [cytosol] + Sulfoacetate [cytosol]

5. ECOLI_1464_ACOLIPAtex_nottransport
   acolipa [periplasm] -> acolipa [extracellular space]

6. ijo1366_T_ECOLI_1935_MALDtex
   D-Malate [extracellular space] <-> D-Malate [periplasm]

7. ijo1366_T_ECOLI_1367_MALDt2_2pp
   2 H+ [periplasm] + D-Malate [periplasm] -> 2 H+ [cytosol] + mal-D [cytosol]

8. ijo1366_T_ECOLI_1818_GLYCAtex
   Glycerate [extracellular space] <-> Glycerate [periplasm]

9. ijo1366_T_ECOLI_1819_GLYCAt2rpp
   H+ [periplasm] + Glycerate [periplasm] <-> H+ [cytosol] + glyc-R [cytosol]

10. ijo1366_T_ECOLI_1544_CTBTabcpp
   H2O [cytosol] + ATP [cytosol] + 4-(Trimethylammonio)but-2-enoate [periplasm] -> ADP [cytosol] + Phosphate [cytosol] + H+ [cytosol] + 4-(Trimethylammonio)but-2-enoate [cytosol]

11. ijo1366_T_ECOLI_1677_CTBTt2rpp
   H+ [periplasm] + 4-(Trimethylammonio)but-2-enoate [periplasm] <-> H+ [cytosol] + 4-(Trimethylammonio)but-2-enoate [cytosol]

12. ijo1366_T_ECOLI_1603_PA181abcpp
   H2O [cytosol] + ATP [cytosol] + 1,2-dioctadec-11-enoyl-sn-glycerol 3-phosphate [cytosol] -> ADP [cytosol] + Phosphate [cytosol] + H+ [cytosol] + pa181 [periplasm]

13. ijo1366_T_ECOLI_1693_DAMPtex
   dAMP [extracellular space] <-> dAMP [periplasm]

14. ijo1366_T_ECOLI_1997_ORNtex
   2,5-Diaminopentanoate [extracellular space] <-> 2,5-Diaminopentanoate [periplasm]

15. ijo1366_T_ECOLI_1596_ORNabcpp
   H2O [cytosol] + ATP [cytosol] + 2,5-Diaminopentanoate [periplasm] -> ADP [cytosol] + Phosphate [cytosol] + H+ [cytosol] + orn [cytosol]

16. ijo1366_T_ECOLI_1996_PTRCORNt7pp
   ptrc [periplasm] + orn [cytosol] <-> Putrescine [cytosol] + 2,5-Diaminopentanoate [periplasm]

17. ijo1366_T_ECOLI_1510_ARGORNt7pp
   arg-L [periplasm] + orn [cytosol] <-> L-Arginine [cytosol] + 2,5-Diaminopentanoate [periplasm]

18. ijo1366_T_ECOLI_1507_ARGt3pp
   L-Arginine [cytosol] + H+ [periplasm] -> arg-L [periplasm] + H+ [cytosol]

19. ijo1366_T_ECOLI_1508_ARGtex
   arg-L [extracellular space] <-> arg-L [periplasm]

20. ijo1366_T_ECOLI_1509_ARGabcpp
   H2O [cytosol] + ATP [cytosol] + arg-L [periplasm] -> ADP [cytosol] + Phosphate [cytosol] + L-Arginine [cytosol] + H+ [cytosol]

21. ijo1366_T_ECOLI_1476_ARGAGMt7pp
   arg-L [periplasm] + agm [cytosol] <-> L-Arginine [cytosol] + agm [periplasm]

22. ijo1366_T_ECOLI_1477_AGMtex
   agm [extracellular space] <-> agm [periplasm]

23. ijo1366_T_ECOLI_1763_FUMtex
   Fumarate [extracellular space] <-> Fumarate [periplasm]

24. ijo1366_T_ECOLI_1764_FUMt2_2pp
   2 H+ [periplasm] + Fumarate [periplasm] -> 2 H+ [cytosol] + fum [cytosol]

25. T_ECOLI_1766_SUCFUMtpp
   Succinate [cytosol] + Fumarate [periplasm] <-> succ [periplasm] + fum [cytosol]

26. ijo1366_T_ECOLI_2032_SUCCtex
   Succinate [extracellular space] <-> succ [periplasm]

27. ijo1366_T_ECOLI_1373_SUCCt2_2pp
   succ [periplasm] + 2 H+ [periplasm] -> Succinate [cytosol] + 2 H+ [cytosol]

28. ijo1366_T_ECOLI_2031_TARTRt7pp
   Succinate [cytosol] + tartr-L [periplasm] <-> succ [periplasm] + tartr-L [cytosol]

29. ijo1366_T_ECOLI_1377_SUCCt2_3pp
   succ [periplasm] + 3 H+ [periplasm] -> Succinate [cytosol] + 3 H+ [cytosol]

30. ijo1366_T_ECOLI_1879_SUCCt3pp
   Succinate [cytosol] + H+ [periplasm] -> succ [periplasm] + H+ [cytosol]

31. ijo1366_T_ECOLI_1658_CITt7pp
   Succinate [cytosol] + cit [periplasm] -> succ [periplasm] + Citrate [cytosol]

32. Citrate transport out via proton antiport (periplasm)
   H+ [periplasm] + Citrate [cytosol] -> H+ [cytosol] + cit [periplasm]

33. ijo1366_T_ECOLI_1657_CITtex
   cit [extracellular space] <-> cit [periplasm]

34. ijo1366_T_ECOLI_1765_FUMt2_3pp
   3 H+ [periplasm] + Fumarate [periplasm] -> 3 H+ [cytosol] + fum [cytosol]

35. ijo1366_T_ECOLI_1940_MALTPTtexi
   maltpt [extracellular space] -> maltpt [periplasm]

36. ijo1366_T_ECOLI_1584_MALTPTabcpp
   H2O [cytosol] + ATP [cytosol] + maltpt [periplasm] -> ADP [cytosol] + Phosphate [cytosol] + H+ [cytosol] + Maltopentaose [cytosol]

37. ijo1366_T_ECOLI_1410_2AGPE181tipp
   2agpe181 [periplasm] -> 2-Acyl-sn-glycero-3-phosphoethanolamine (n-C18:1) [cytosol]

38. ijo1366_T_ECOLI_1426_2AGPA160tipp
   2hdecg3p [periplasm] -> 2-hexadecanoyl-sn-glycerol 3-phosphate [cytosol]

39. ijo1366_T_ECOLI_2022_SBTtex
   Sorbitol [extracellular space] <-> Sorbitol [periplasm]

40. ijo1366_T_ECOLI_2001_SBTptspp
   Phosphoenolpyruvate [cytosol] + Sorbitol [periplasm] -> Pyruvate [cytosol] + sbt6p [cytosol]

41. ijo1366_T_ECOLI_1874_PYRt2rpp
   pyr [periplasm] + H+ [periplasm] <-> Pyruvate [cytosol] + H+ [cytosol]

42. ijo1366_T_ECOLI_2009_PPALtpp
   Propanal [cytosol] <-> Propanal [periplasm]

43. ijo1366_T_ECOLI_2010_PPALtex
   ppal [extracellular space] <-> Propanal [periplasm]

44. ijo1366_T_ECOLI_2014_PROGLYtex
   progly [extracellular space] <-> progly [periplasm]

45. ijo1366_T_ECOLI_1628_PROGLYabcpp
   H2O [cytosol] + ATP [cytosol] + progly [periplasm] -> ADP [cytosol] + Phosphate [cytosol] + H+ [cytosol] + L-Prolinylglycine [cytosol]

46. ijo1366_T_ECOLI_1737_FE3DCITtonex
   H+ [periplasm] + fe3dcit [extracellular space] -> H+ [cytosol] + fe3dcit [periplasm]

47. ijo1366_T_ECOLI_1553_FE3DCITabcpp
   H2O [cytosol] + ATP [cytosol] + fe3dcit [periplasm] -> ADP [cytosol] + Phosphate [cytosol] + H+ [cytosol] + 2 Citrate [cytosol] + fe3 [cytosol]

48. ijo1366_T_ECOLI_2064_UREAtex
   urea [extracellular space] <-> urea [periplasm]

49. ijo1366_T_ECOLI_2065_UREAtpp
   urea [periplasm] <-> urea [cytosol]

50. ijo1366_T_ECOLI_1998_OROTtex
   orot [extracellular space] <-> orot [periplasm]

51. ijo1366_T_ECOLI_1372_OROTt2_2pp
   2 H+ [periplasm] + orot [periplasm] -> 2 H+ [cytosol] + orot [cytosol]

52. ijo1366_T_ECOLI_1460_ACMUMtex
   acmum [extracellular space] -> acmum [periplasm]

53. ijo1366_T_ECOLI_1461_ACMUMptspp
   Phosphoenolpyruvate [cytosol] + acmum [periplasm] -> Pyruvate [cytosol] + N-acetylmuramate 6-phosphate [cytosol]

54. ijo1366_T_ECOLI_1929_LCTStex
   lcts [extracellular space] <-> LACT [periplasm]

55. ijo1366_T_ECOLI_1853_LCTStpp
   H+ [periplasm] + LACT [periplasm] <-> H+ [cytosol] + LACT [cytosol]

56. ijo1366_T_ECOLI_1852_LCTSt3ipp
   H+ [periplasm] + LACT [cytosol] -> H+ [cytosol] + LACT [periplasm]

57. ijo1366_T_ECOLI_1903_H2St1pp
   H2S [cytosol] -> h2s [periplasm]

58. ijo1366_T_ECOLI_1904_H2Stex
   h2s [extracellular space] <-> h2s [periplasm]

59. ijo1366_T_ECOLI_1957_MMETtex
   mmet [extracellular space] <-> mmet [periplasm]

60. ijo1366_T_ECOLI_1860_MMETt2pp
   H+ [periplasm] + mmet [periplasm] -> H+ [cytosol] + mmet [cytosol]

61. ijo1366_T_ECOLI_1947_MANGLYCtex
   manglyc [extracellular space] <-> manglyc [periplasm]

62. ijo1366_T_ECOLI_1948_MANGLYCptspp
   Phosphoenolpyruvate [cytosol] + manglyc [periplasm] -> Pyruvate [cytosol] + 2(alpha-D-Mannosyl-6-phosphate)-D-glycerate [cytosol]

63. ijo1366_T_ECOLI_1761_FUCtex
   fuc-L [extracellular space] <-> fuc-L [periplasm]

64. ijo1366_T_ECOLI_1762_FUCtpp
   H+ [periplasm] + fuc-L [periplasm] <-> H+ [cytosol] + fuc-L [cytosol]

65. ijo1366_T_ECOLI_1800_GLCNtex
   glcn [extracellular space] <-> glcn [periplasm]

66. ijo1366_T_ECOLI_1801_GLCNt2rpp
   H+ [periplasm] + glcn [periplasm] <-> H+ [cytosol] + glcn [cytosol]

67. ijo1366_T_ECOLI_2033_SUCRtex
   sucr [extracellular space] <-> sucr [periplasm]

68. ijo1366_T_ECOLI_2002_SUCptspp
   Phosphoenolpyruvate [cytosol] + sucr [periplasm] -> Pyruvate [cytosol] + suc6p [cytosol]

69. ijo1366_T_ECOLI_1543_CRNabcpp
   H2O [cytosol] + ATP [cytosol] + crn [periplasm] -> ADP [cytosol] + Phosphate [cytosol] + H+ [cytosol] + crn [cytosol]

70. ijo1366_T_ECOLI_1674_CRNt2rpp
   H+ [periplasm] + crn [periplasm] <-> H+ [cytosol] + crn [cytosol]

71. ijo1366_T_ECOLI_2007_PNTOtex
   pnto-R [extracellular space] <-> pnto-R [periplasm]

72. ijo1366_T_ECOLI_1969_PNTOt4pp
   pnto-R [periplasm] + na1 [periplasm] -> pnto-R [cytosol] + na1 [cytosol]

73. ijo1366_T_ECOLI_1864_NAt3pp
   H+ [periplasm] + na1 [cytosol] -> H+ [cytosol] + na1 [periplasm]

74. ijo1366_T_ECOLI_1813_GLYt4pp
   gly [periplasm] + na1 [periplasm] -> Glycine [cytosol] + na1 [cytosol]

75. ijo1366_GLYt2pp_copy2
   gly [periplasm] + H+ [periplasm] <-> Glycine [cytosol] + H+ [cytosol]

76. ijo1366_T_ECOLI_1369_NAt3_2pp
   2 H+ [periplasm] + na1 [cytosol] -> 2 H+ [cytosol] + na1 [periplasm]

77. ijo1366_T_ECOLI_1810_GLUt4pp
   glu-L [periplasm] + na1 [periplasm] -> L-Glutamate [cytosol] + na1 [cytosol]

78. ijo1366_T_ECOLI_1809_GLUt2rpp
   glu-L [periplasm] + H+ [periplasm] <-> L-Glutamate [cytosol] + H+ [cytosol]

79. ijo1366_T_ECOLI_1440_GLUABUTt7pp
   glu-L [periplasm] + 4abut [cytosol] <-> L-Glutamate [cytosol] + 4abut [periplasm]

80. ijo1366_T_ECOLI_1442_ABUTt2pp
   H+ [periplasm] + 4abut [periplasm] -> H+ [cytosol] + 4abut [cytosol]

81. ijo1366_T_ECOLI_1441_ABUTtex
   4abut [extracellular space] <-> 4abut [periplasm]

82. ijo1366_T_ECOLI_1375_NAt3_1p5pp
   3 H+ [periplasm] + 2 na1 [cytosol] -> 3 H+ [cytosol] + 2 na1 [periplasm]

83. ijo1366_T_ECOLI_1972_SERt4pp
   ser-L [periplasm] + na1 [periplasm] -> L-Serine [cytosol] + na1 [cytosol]

84. ijo1366_T_ECOLI_1877_SERt2rpp
   ser-L [periplasm] + H+ [periplasm] <-> L-Serine [cytosol] + H+ [cytosol]

85. ijo1366_T_ECOLI_1647_CAt6pp
   Ca2+ [cytosol] + na1 [periplasm] <-> ca2 [periplasm] + na1 [cytosol]

86. ijo1366_T_ECOLI_1648_CA2tex
   ca2 [extracellular space] <-> ca2 [periplasm]

87. ijo1366_T_ECOLI_1448_ACt4pp
   ac [periplasm] + na1 [periplasm] -> Acetate [cytosol] + na1 [cytosol]

88. ijo1366_T_ECOLI_1447_ACt2rpp
   ac [periplasm] + H+ [periplasm] <-> Acetate [cytosol] + H+ [cytosol]

89. ijo1366_T_ECOLI_1827_GLYCLTt4pp
   glyclt [periplasm] + na1 [periplasm] -> glyclt [cytosol] + na1 [cytosol]

90. ijo1366_T_ECOLI_1826_GLYCLTt2rpp
   H+ [periplasm] + glyclt [periplasm] <-> H+ [cytosol] + glyclt [cytosol]

91. ijo1366_T_ECOLI_1971_PROt4pp
   pro-L [periplasm] + na1 [periplasm] -> L-Proline [cytosol] + na1 [cytosol]

92. ijo1366_T_ECOLI_1871_PROt2rpp
   H+ [periplasm] + pro-L [periplasm] <-> H+ [cytosol] + L-Proline [cytosol]

93. ijo1366_T_ECOLI_1970_PPAt4pp
   ppa [periplasm] + na1 [periplasm] -> ppa [cytosol] + na1 [cytosol]

94. ijo1366_T_ECOLI_1973_THRt4pp
   thr-L [periplasm] + na1 [periplasm] -> L-Threonine [cytosol] + na1 [cytosol]

95. ijo1366_T_ECOLI_1880_THRt2pp
   H+ [periplasm] + L-Threonine [cytosol] -> H+ [cytosol] + thr-L [periplasm]

96. ijo1366_T_ECOLI_1636_THRabcpp
   H2O [cytosol] + ATP [cytosol] + thr-L [periplasm] -> ADP [cytosol] + Phosphate [cytosol] + H+ [cytosol] + L-Threonine [cytosol]

97. ijo1366_T_ECOLI_1881_THRt2rpp
   H+ [periplasm] + thr-L [periplasm] <-> H+ [cytosol] + L-Threonine [cytosol]

98. ijo1366_T_ECOLI_2039_THRtex
   thr-L [extracellular space] <-> thr-L [periplasm]

99. ijo1366_T_ECOLI_1918_INOSTt4pp
   inost [periplasm] + na1 [periplasm] -> inost [cytosol] + na1 [cytosol]

100. ijo1366_T_ECOLI_1487_ALAt4pp
   L-Alanine [periplasm] + na1 [periplasm] -> L-Alanine [cytosol] + na1 [cytosol]

101. ijo1366_ALAt2pp_copy2
   L-Alanine [periplasm] + H+ [periplasm] <-> L-Alanine [cytosol] + H+ [cytosol]

102. ijo1366_T_ECOLI_1806_GLCUR1Ptex
   glcur1p [extracellular space] <-> glcur1p [periplasm]

103. ijo1366_T_ECOLI_1785_GALTtex
   galt [extracellular space] <-> galt [periplasm]

104. ijo1366_T_ECOLI_1786_GALTptspp
   Phosphoenolpyruvate [cytosol] + galt [periplasm] -> Pyruvate [cytosol] + galt1p [cytosol]

105. ijo1366_T_ECOLI_1772_G3PStex
   g3ps [extracellular space] <-> g3ps [periplasm]

106. ijo1366_T_ECOLI_1563_G3PSabcpp
   H2O [cytosol] + ATP [cytosol] + g3ps [periplasm] -> ADP [cytosol] + Phosphate [cytosol] + H+ [cytosol] + g3ps [cytosol]

107. T_ECOLI_254_DM_4HBA
   4hba [cytosol] -> 4hba [extracellular space]

108. ijo1366_T_ECOLI_1615_PG161abcpp
   H2O [cytosol] + ATP [cytosol] + Phosphatidylglycerol (dihexadec-9-enoyl, n-C16:1) [cytosol] -> ADP [cytosol] + Phosphate [cytosol] + H+ [cytosol] + pg161 [periplasm]

109. ijo1366_T_ECOLI_1457_ACGAM1Ptex
   acgam1p [extracellular space] <-> acgam1p [periplasm]

110. ijo1366_T_ECOLI_2074_Zn2tex
   zn2 [extracellular space] <-> Zn2+ [periplasm]

111. ijo1366_T_ECOLI_1642_ZNabcpp
   H2O [cytosol] + ATP [cytosol] + Zn2+ [periplasm] -> ADP [cytosol] + Phosphate [cytosol] + Zn2+ [cytosol] + H+ [cytosol]

112. ijo1366_T_ECOLI_1896_ZN2t3pp
   Zn2+ [cytosol] + H+ [periplasm] -> Zn2+ [periplasm] + H+ [cytosol]

113. ijo1366_T_ECOLI_2075_ZN2tpp
   Zn2+ [periplasm] -> Zn2+ [cytosol]

114. ijo1366_T_ECOLI_1641_ZN2abcpp
   H2O [cytosol] + ATP [cytosol] + Zn2+ [cytosol] -> ADP [cytosol] + Phosphate [cytosol] + Zn2+ [periplasm] + H+ [cytosol]

115. ijo1366_T_ECOLI_1723_ETHAtex
   etha [extracellular space] <-> etha [periplasm]

116. ijo1366_T_ECOLI_1724_ETHAt2pp
   H+ [periplasm] + etha [periplasm] -> H+ [cytosol] + etha [cytosol]

117. ijo1366_T_ECOLI_1598_PA140abcpp
   H2O [cytosol] + ATP [cytosol] + 1,2-ditetradecanoyl-sn-glycerol 3-phosphate [cytosol] -> ADP [cytosol] + Phosphate [cytosol] + H+ [cytosol] + pa140 [periplasm]

118. ijo1366_T_ECOLI_1414_2AGPG160tipp
   2agpg160 [periplasm] -> 2-Acyl-sn-glycero-3-phosphoglycerol (n-C16:0) [cytosol]

119. ijo1366_T_ECOLI_1455_ACGAtex
   acgam [extracellular space] <-> acgam [periplasm]

120. ijo1366_T_ECOLI_1456_ACGAptspp
   Phosphoenolpyruvate [cytosol] + acgam [periplasm] -> Pyruvate [cytosol] + acgam6p [cytosol]

121. ijo1366_T_ECOLI_1725_ETHSO3tex
   ethso3 [extracellular space] <-> ethso3 [periplasm]

122. ijo1366_T_ECOLI_1550_ETHSO3abcpp
   H2O [cytosol] + ATP [cytosol] + ethso3 [periplasm] -> ADP [cytosol] + Phosphate [cytosol] + H+ [cytosol] + Ethanesulfonate [cytosol]

123. ijo1366_T_ECOLI_1750_FORtex
   for [extracellular space] <-> for [periplasm]

124. ECOLI_1752_FDH4pp_nottransport
   for [periplasm] + 2 H+ [cytosol] + Q [cytosol] -> CO2 [cytosol] + H+ [periplasm] + QH2 [cytosol]

125. ijo1366_ECOLI_1987_NO3R1bpp_nottransport
   Nitrate [periplasm] + QH2 [cytosol] -> H2O [periplasm] + Nitrite [periplasm] + Q [cytosol]

126. ijo1366_T_ECOLI_1366_NTRIR4pp
   2 H+ [periplasm] + Nitrite [periplasm] + 3 Menaquinol [cytosol] -> 2 H2O [periplasm] + 3 mql7 [cytosol] + nh4 [periplasm]

127. ijo1366_T_ECOLI_1360_HYD2pp
   2 H+ [cytosol] + H2 [cytosol] + mql7 [cytosol] -> 2 H+ [periplasm] + Menaquinol [cytosol]

128. ijo1366_ECOLI_1709_DMSOR1pp_nottransport
   Menaquinol [cytosol] + DMSO [periplasm] -> H2O [periplasm] + Methyl sulfide [periplasm] + mql7 [cytosol]

129. ijo1366_T_ECOLI_1707_DMStex
   dms [extracellular space] <-> Methyl sulfide [periplasm]

130. ijo1366_T_ECOLI_1379_NADH17pp
   NADH [cytosol] + 4 H+ [cytosol] + mql7 [cytosol] -> NAD [cytosol] + 3 H+ [periplasm] + Menaquinol [cytosol]

131. ijo1366_ECOLI_1963_NO3R2bpp_nottransport
   Nitrate [periplasm] + Menaquinol [cytosol] -> H2O [periplasm] + Nitrite [periplasm] + mql7 [cytosol]

132. ijo1366_T_ECOLI_1866_NO2t2rpp
   H+ [periplasm] + Nitrite [periplasm] <-> H+ [cytosol] + no2 [cytosol]

133. ijo1366_T_ECOLI_1984_NO3t7pp
   no2 [cytosol] + Nitrate [periplasm] -> Nitrite [periplasm] + no3 [cytosol]

134. ijo1366_T_ECOLI_1371_NTRIR3pp
   2 H+ [periplasm] + Nitrite [periplasm] + 3 QH2 [cytosol] -> 2 H2O [periplasm] + 3 Q [cytosol] + nh4 [periplasm]

135. ijo1366_ECOLI_1798_GLCDpp_nottransport
   H2O [periplasm] + glc-D [periplasm] + Q [cytosol] -> H+ [periplasm] + glcn [periplasm] + QH2 [cytosol]

136. ijo1366_T_ECOLI_1378_CYTBO3_4pp
   0.5 O2 [cytosol] + 4 H+ [cytosol] + QH2 [cytosol] -> H2O [cytosol] + 4 H+ [periplasm] + Q [cytosol]

137. ijo1366_T_ECOLI_1380_NADH16pp
   NADH [cytosol] + 4 H+ [cytosol] + Q [cytosol] -> NAD [cytosol] + 3 H+ [periplasm] + QH2 [cytosol]

138. ijo1366_T_ECOLI_1365_NO3R1pp
   2 H+ [cytosol] + no3 [cytosol] + QH2 [cytosol] -> H2O [cytosol] + 2 H+ [periplasm] + no2 [cytosol] + Q [cytosol]

139. ijo1366_T_ECOLI_1361_HYD1pp
   2 H+ [cytosol] + H2 [cytosol] + Q [cytosol] -> 2 H+ [periplasm] + QH2 [cytosol]

140. ijo1366_T_ECOLI_1359_CYTBDpp
   0.5 O2 [cytosol] + 2 H+ [cytosol] + QH2 [cytosol] -> H2O [cytosol] + 2 H+ [periplasm] + Q [cytosol]

141. Formate dehydrogenase (quinone-8) (periplasm)
   for [periplasm] + 2 H+ [cytosol] + Q [cytosol] -> co2 [periplasm] + H+ [periplasm] + QH2 [cytosol]

142. ijo1366_T_ECOLI_1985_NO2tex
   no2 [extracellular space] <-> Nitrite [periplasm]

143. ijo1366_T_ECOLI_1364_NO3R2pp
   2 H+ [cytosol] + no3 [cytosol] + Menaquinol [cytosol] -> H2O [cytosol] + 2 H+ [periplasm] + no2 [cytosol] + mql7 [cytosol]

144. ECOLI_1751_FDH5pp_nottransport
   for [periplasm] + 2 H+ [cytosol] + mql7 [cytosol] -> CO2 [cytosol] + H+ [periplasm] + Menaquinol [cytosol]

145. ijo1366_T_ECOLI_1363_CYTBD2pp
   0.5 O2 [cytosol] + 2 H+ [cytosol] + Menaquinol [cytosol] -> H2O [cytosol] + 2 H+ [periplasm] + mql7 [cytosol]

146. Formate Dehydrogenase (menaquinone-8) (periplasm)
   for [periplasm] + 2 H+ [cytosol] + mql7 [cytosol] -> co2 [periplasm] + H+ [periplasm] + Menaquinol [cytosol]

147. ijo1366_ECOLI_1863_TMAOR1pp_nottransport
   H+ [periplasm] + tmao [periplasm] + Menaquinol [cytosol] -> H2O [periplasm] + tma [periplasm] + mql7 [cytosol]

148. ijo1366_T_ECOLI_2043_TMAtex
   tma [extracellular space] <-> tma [periplasm]

149. ijo1366_T_ECOLI_1753_FORt2pp
   for [periplasm] + H+ [periplasm] -> for [cytosol] + H+ [cytosol]

150. ijo1366_T_ECOLI_1749_FORtppi
   for [cytosol] -> for [periplasm]

151. ijo1366_T_ECOLI_1823_GLYC3Ptex
   glyc3p [extracellular space] <-> glyc3p [periplasm]

152. ijo1366_T_ECOLI_1569_GLYC3Pabcpp
   H2O [cytosol] + ATP [cytosol] + glyc3p [periplasm] -> ADP [cytosol] + Phosphate [cytosol] + H+ [cytosol] + Glycerol-3-phosphate [cytosol]

153. ijo1366_T_ECOLI_1824_GLYC3Pt6pp
   Phosphate [cytosol] + glyc3p [periplasm] -> Phosphate [periplasm] + Glycerol-3-phosphate [cytosol]

154. ijo1366_T_ECOLI_1976_NH4tex
   nh4 [extracellular space] <-> nh4 [periplasm]

155. ijo1366_T_ECOLI_1730_FALDtex
   fald [extracellular space] <-> fald [periplasm]

156. ijo1366_T_ECOLI_1731_FALDtpp
   fald [periplasm] <-> Formaldehyde [cytosol]

157. ijo1366_T_ECOLI_2016_PSERtex
   pser-L [extracellular space] <-> pser-L [periplasm]

158. ijo1366_T_ECOLI_1936_MALtex
   mal-L [extracellular space] <-> mal-L [periplasm]

159. ijo1366_T_ECOLI_1376_MALt2_3pp
   3 H+ [periplasm] + mal-L [periplasm] -> 3 H+ [cytosol] + L-Malate [cytosol]

160. L-malate transport out via proton antiport (periplasm)
   H+ [periplasm] + L-Malate [cytosol] -> H+ [cytosol] + mal-L [periplasm]

161. ijo1366_T_ECOLI_1368_MALt2_2pp
   2 H+ [periplasm] + mal-L [periplasm] -> 2 H+ [cytosol] + L-Malate [cytosol]

162. ijo1366_T_ECOLI_1650_CBL1tonex
   H+ [periplasm] + cbl1 [extracellular space] -> H+ [cytosol] + cbl1 [periplasm]

163. ijo1366_T_ECOLI_1525_CBL1abcpp
   H2O [cytosol] + ATP [cytosol] + cbl1 [periplasm] -> ADP [cytosol] + Phosphate [cytosol] + H+ [cytosol] + cbl1 [cytosol]

164. ijo1366_T_ECOLI_1687_CYStex
   cys-L [extracellular space] <-> cys-L [periplasm]

165. ijo1366_T_ECOLI_1549_CYSabcpp
   H2O [cytosol] + ATP [cytosol] + cys-L [periplasm] -> ADP [cytosol] + Phosphate [cytosol] + H+ [cytosol] + L-Cysteine [cytosol]

166. ijo1366_T_ECOLI_1548_CYSabc2pp
   H2O [cytosol] + ATP [cytosol] + L-Cysteine [cytosol] -> ADP [cytosol] + Phosphate [cytosol] + H+ [cytosol] + cys-L [periplasm]

167. ijo1366_T_ECOLI_1686_CYStpp
   L-Cysteine [cytosol] -> cys-L [periplasm]

168. T_ECOLI_1739_FE3HOXUtex
   H+ [periplasm] + fe3hox-un [cytosol] -> H+ [cytosol] + fe3hox-un [periplasm]

169. T_ECOLI_1740_FE3HOXUtpp
   H+ [periplasm] + fe3hox-un [periplasm] -> H+ [cytosol] + fe3hox-un [extracellular space]

170. Fe(III)hydroxamate unloaded secretion (extracellular)
   H+ [periplasm] + fe3hox-un [periplasm] -> H+ [cytosol] + fe3hox-un [extracellular space]

171. ijo1366_T_ECOLI_1779_GALCTtex
   galct-D [extracellular space] <-> galct-D [periplasm]

172. ijo1366_T_ECOLI_1780_GALCTt2rpp
   H+ [periplasm] + galct-D [periplasm] <-> H+ [cytosol] + galct-D [cytosol]

173. ijo1366_T_ECOLI_1685_CYSDtex
   cys-D [extracellular space] <-> D-Cysteine [periplasm]

174. ijo1366_T_ECOLI_1547_CYSDabcpp
   H2O [cytosol] + ATP [cytosol] + D-Cysteine [periplasm] -> ADP [cytosol] + Phosphate [cytosol] + H+ [cytosol] + D-Cysteine [cytosol]

175. ijo1366_T_ECOLI_1828_GMPtex
   gmp [extracellular space] <-> gmp [periplasm]

176. ijo1366_T_ECOLI_1775_GALBDtex
   gal-bD [extracellular space] <-> gal-bD [periplasm]

177. ijo1366_T_ECOLI_1604_PE120abcpp
   H2O [cytosol] + ATP [cytosol] + Phosphatidylethanolamine (didodecanoyl, n-C12:0) [cytosol] -> ADP [cytosol] + Phosphate [cytosol] + H+ [cytosol] + pe120 [periplasm]

178. ijo1366_T_ECOLI_1662_CO2tpp
   co2 [periplasm] <-> CO2 [cytosol]

179. ijo1366_T_ECOLI_2070_XMPtex
   xmp [extracellular space] <-> xmp [periplasm]

180. ijo1366_T_ECOLI_1387_12DGR181tipp
   12dgr181 [periplasm] -> 1,2-Diacyl-sn-glycerol (dioctadec-11-enoyl, n-C18:1) [cytosol]

181. ijo1366_T_ECOLI_1425_2AGPA161tipp
   2hdec9eg3p [periplasm] -> 2-hexadec-9-enoyl-sn-glycerol 3-phosphate [cytosol]

182. ijo1366_T_ECOLI_2018_PYRtex
   Pyruvate [extracellular space] <-> pyr [periplasm]

183. ijo1366_T_ECOLI_2046_TRPtex
   trp-L [extracellular space] <-> trp-L [periplasm]

184. ijo1366_T_ECOLI_1885_TRPt2rpp
   trp-L [periplasm] + H+ [periplasm] <-> L-Tryptophan [cytosol] + H+ [cytosol]

185. ijo1366_T_ECOLI_2015_PSCLYStex
   psclys [extracellular space] <-> psclys [periplasm]

186. ijo1366_T_ECOLI_1872_PSCLYSt2pp
   H+ [periplasm] + psclys [periplasm] -> H+ [cytosol] + Psicoselysine [cytosol]

187. ijo1366_T_ECOLI_1413_2AGPG141tipp
   2agpg141 [periplasm] -> 2-Acyl-sn-glycero-3-phosphoglycerol (n-C14:1) [cytosol]

188. ijo1366_ECOLI_1497_AGM3Pt2pp_nottransport
   H+ [periplasm] + anhgm3p [periplasm] -> H+ [cytosol] + N-Acetyl-D-glucosamine(anhydrous)N-Acetylmuramyl-tripeptide [cytosol]

189. ijo1366_T_ECOLI_1390_12PPDStex
   12ppd-S [extracellular space] <-> 12ppd-S [periplasm]

190. ijo1366_T_ECOLI_1391_12PPDStpp
   12ppd-S [periplasm] <-> 12ppd-S [cytosol]

191. ijo1366_T_ECOLI_2023_DSERtex
   ser-D [extracellular space] <-> ser-D [periplasm]

192. ijo1366_T_ECOLI_1876_DSERt2pp
   H+ [periplasm] + ser-D [periplasm] -> H+ [cytosol] + ser-D [cytosol]

193. ijo1366_T_ECOLI_1622_PGP161abcpp
   H2O [cytosol] + ATP [cytosol] + Phosphatidylglycerophosphate (dihexadec-9-enoyl, n-C16:1) [cytosol] -> ADP [cytosol] + Phosphate [cytosol] + H+ [cytosol] + pgp161 [periplasm]

194. ijo1366_T_ECOLI_1776_GALtex
   gal [extracellular space] <-> gal [periplasm]

195. ijo1366_T_ECOLI_1564_GALabcpp
   H2O [cytosol] + ATP [cytosol] + gal [periplasm] -> ADP [cytosol] + Phosphate [cytosol] + H+ [cytosol] + gal [cytosol]

196. ijo1366_T_ECOLI_1777_GALt2pp
   H+ [periplasm] + gal [periplasm] -> H+ [cytosol] + gal [cytosol]

197. ijo1366_T_ECOLI_1433_3CMPtex
   3'-CMP [extracellular space] <-> 3cmp [periplasm]

198. ijo1366_T_ECOLI_1655_CHLtex
   chol [extracellular space] <-> chol [periplasm]

199. ijo1366_T_ECOLI_1528_CHLabcpp
   H2O [cytosol] + ATP [cytosol] + chol [periplasm] -> ADP [cytosol] + Phosphate [cytosol] + H+ [cytosol] + chol [cytosol]

200. ijo1366_T_ECOLI_1656_CHLt2pp
   H+ [periplasm] + chol [periplasm] -> H+ [cytosol] + chol [cytosol]

201. ijo1366_T_ECOLI_1927_4PEPTtex
   LalaDgluMdapDala [extracellular space] <-> LalaDgluMdapDala [periplasm]

202. ijo1366_ECOLI_1928_4PEPTabcpp_nottransport
   H2O [cytosol] + ATP [cytosol] + LalaDgluMdapDala [periplasm] -> ADP [cytosol] + Phosphate [cytosol] + H+ [cytosol] + L-alanine-D-glutamate-meso-2,6-diaminoheptanedioate-D-alanine [cytosol]

203. ijo1366_T_ECOLI_1453_ACGALtex
   acgal [extracellular space] <-> acgal [periplasm]

204. ijo1366_T_ECOLI_1978_NI2tex
   ni2 [extracellular space] <-> ni2 [periplasm]

205. ijo1366_T_ECOLI_1595_NI2uabcpp
   H2O [cytosol] + ATP [cytosol] + ni2 [periplasm] -> ADP [cytosol] + Phosphate [cytosol] + H+ [cytosol] + ni2 [cytosol]

206. ijo1366_T_ECOLI_1594_NI2abcpp
   H2O [cytosol] + ATP [cytosol] + ni2 [cytosol] -> ADP [cytosol] + Phosphate [cytosol] + H+ [cytosol] + ni2 [periplasm]

207. ijo1366_T_ECOLI_1979_NI2tpp
   ni2 [periplasm] -> ni2 [cytosol]

208. ijo1366_T_ECOLI_1865_NI2t3pp
   H+ [periplasm] + ni2 [cytosol] -> H+ [cytosol] + ni2 [periplasm]

209. ijo1366_T_ECOLI_1726_ETOHtex
   etoh [extracellular space] <-> etoh [periplasm]

210. T_ECOLI_1727_ETOHt2rpp
   H+ [periplasm] + etoh [periplasm] <-> H+ [cytosol] + etoh [cytosol]

211. Ethanol reversible transport via diffusion (periplasm)
   etoh [periplasm] <-> etoh [cytosol]

212. ijo1366_T_ECOLI_1398_23CGMPtex
   23cgmp [extracellular space] <-> 23cgmp [periplasm]

213. ijo1366_T_ECOLI_1597_PA120abcpp
   H2O [cytosol] + ATP [cytosol] + 1,2-didodecanoyl-sn-glycerol 3-phosphate [cytosol] -> ADP [cytosol] + Phosphate [cytosol] + H+ [cytosol] + pa120 [periplasm]

214. T_ECOLI_1115_DM_OXAM
   oxam [cytosol] -> oxam [extracellular space]

215. ijo1366_T_ECOLI_1612_PG140abcpp
   H2O [cytosol] + ATP [cytosol] + Phosphatidylglycerol (ditetradecanoyl, n-C14:0) [cytosol] -> ADP [cytosol] + Phosphate [cytosol] + H+ [cytosol] + pg140 [periplasm]

216. ijo1366_T_ECOLI_1458_ACMANAtex
   acmana [extracellular space] <-> acmana [periplasm]

217. ijo1366_T_ECOLI_1459_ACMANAptspp
   Phosphoenolpyruvate [cytosol] + acmana [periplasm] -> Pyruvate [cytosol] + acmanap [cytosol]

218. ijo1366_T_ECOLI_1419_DDGLCNtex
   2ddglcn [extracellular space] <-> 2ddglcn [periplasm]

219. ijo1366_T_ECOLI_1420_DDGLCNt2rpp
   H+ [periplasm] + 2ddglcn [periplasm] <-> H+ [cytosol] + 2ddglcn [cytosol]

220. ijo1366_T_ECOLI_1773_G6Ptex
   g6p [extracellular space] <-> g6p [periplasm]

221. ijo1366_T_ECOLI_1774_G6Pt6_2pp
   2 Phosphate [cytosol] + g6p [periplasm] -> 2 Phosphate [periplasm] + D-glucose-6-phosphate [cytosol]

222. ijo1366_T_ECOLI_1617_PG181abcpp
   H2O [cytosol] + ATP [cytosol] + Phosphatidylglycerol (dioctadec-11-enoyl, n-C18:1) [cytosol] -> ADP [cytosol] + Phosphate [cytosol] + H+ [cytosol] + pg181 [periplasm]

223. ijo1366_T_ECOLI_1990_O2tex
   o2 [extracellular space] <-> O2 [periplasm]

224. ijo1366_T_ECOLI_1682_CYANtex
   cyan [extracellular space] <-> cyan [periplasm]

225. ijo1366_T_ECOLI_1911_HYXNtex
   hxan [extracellular space] <-> hxan [periplasm]

226. ijo1366_T_ECOLI_1912_HYXNtpp
   hxan [periplasm] <-> HYXN [cytosol]

227. ijo1366_T_ECOLI_1451_ACALDtex
   Acetaldehyde [extracellular space] <-> acald [periplasm]

228. ijo1366_T_ECOLI_1452_ACALDtpp
   acald [periplasm] <-> Acetaldehyde [cytosol]

229. ijo1366_T_ECOLI_1606_PE141abcpp
   H2O [cytosol] + ATP [cytosol] + Phosphatidylethanolamine (ditetradec-7-enoyl, n-C14:1) [cytosol] -> ADP [cytosol] + Phosphate [cytosol] + H+ [cytosol] + pe141 [periplasm]

230. ijo1366_T_ECOLI_1683_CYNTtex
   cynt [extracellular space] <-> cynt [periplasm]

231. ijo1366_T_ECOLI_1684_CYNTt2pp
   H+ [periplasm] + cynt [periplasm] -> H+ [cytosol] + cynt [cytosol]

232. ijo1366_T_ECOLI_1437_HPPPNtex
   3hpppn [extracellular space] <-> 3hpppn [periplasm]

233. ijo1366_T_ECOLI_1438_HPPPNt2rpp
   3hpppn [periplasm] + H+ [periplasm] <-> 3-(3-hydroxy-phenyl)propionate [cytosol] + H+ [cytosol]

234. ijo1366_T_ECOLI_1841_HOMt2pp
   H+ [periplasm] + hom-L [cytosol] -> H+ [cytosol] + hom-L [periplasm]

235. ijo1366_T_ECOLI_1909_HOMtex
   hom-L [extracellular space] <-> hom-L [periplasm]

236. ijo1366_T_ECOLI_1757_FRULYStex
   frulys [extracellular space] <-> frulys [periplasm]

237. ijo1366_T_ECOLI_1758_FRULYSt2pp
   H+ [periplasm] + frulys [periplasm] -> H+ [cytosol] + Fructoselysine [cytosol]

238. ijo1366_T_ECOLI_1787_GALURtex
   galur [extracellular space] <-> galur [periplasm]

239. ijo1366_T_ECOLI_1788_GALURt2rpp
   H+ [periplasm] + galur [periplasm] <-> H+ [cytosol] + galur [cytosol]

240. ijo1366_T_ECOLI_1789_GAMtex
   gam [extracellular space] <-> gam [periplasm]

241. ijo1366_T_ECOLI_1790_GAMptspp
   Phosphoenolpyruvate [cytosol] + gam [periplasm] -> Pyruvate [cytosol] + gam6p [cytosol]

242. ijo1366_T_ECOLI_1804_GLCURtex
   Glucuronate [extracellular space] <-> glcur [periplasm]

243. ijo1366_T_ECOLI_1805_GLCURt2rpp
   H+ [periplasm] + glcur [periplasm] <-> H+ [cytosol] + glcur [cytosol]

244. ijo1366_T_ECOLI_2028_SO3tex
   so3 [extracellular space] <-> so3 [periplasm]

245. ijo1366_T_ECOLI_1908_HIStex
   his-L [extracellular space] <-> his-L [periplasm]

246. ijo1366_T_ECOLI_1840_HISt2rpp
   H+ [periplasm] + his-L [periplasm] <-> H+ [cytosol] + L-Histidine [cytosol]

247. ijo1366_T_ECOLI_1573_HISabcpp
   H2O [cytosol] + ATP [cytosol] + his-L [periplasm] -> ADP [cytosol] + Phosphate [cytosol] + H+ [cytosol] + L-Histidine [cytosol]

248. ijo1366_T_ECOLI_1626_PIuabcpp
   H2O [cytosol] + ATP [cytosol] + Phosphate [periplasm] -> ADP [cytosol] + 2 Phosphate [cytosol] + H+ [cytosol]

249. ijo1366_T_ECOLI_1680_CU2tex
   cu2 [extracellular space] <-> cu2 [periplasm]

250. ijo1366_T_ECOLI_1681_CU2tpp
   cu2 [periplasm] -> cu2 [cytosol]

251. ijo1366_T_ECOLI_1546_CU2abcpp
   H2O [cytosol] + ATP [cytosol] + cu2 [cytosol] -> ADP [cytosol] + Phosphate [cytosol] + H+ [cytosol] + cu2 [periplasm]

252. ijo1366_T_ECOLI_1811_GLYtex
   gly [extracellular space] <-> gly [periplasm]

253. ijo1366_T_ECOLI_1812_GLYt2pp
   gly [periplasm] + H+ [periplasm] -> Glycine [cytosol] + H+ [cytosol]

254. ijo1366_T_ECOLI_2071_XTSNtex
   xtsn [extracellular space] <-> xtsn [periplasm]

255. ijo1366_T_ECOLI_1893_XTSNt2rpp
   H+ [periplasm] + xtsn [periplasm] <-> H+ [cytosol] + xtsn [cytosol]

256. ijo1366_T_ECOLI_2067_VALtex
   val-L [extracellular space] <-> L-Valine [periplasm]

257. ijo1366_T_ECOLI_1891_VALt2rpp
   H+ [periplasm] + L-Valine [periplasm] <-> H+ [cytosol] + L-Valine [cytosol]

258. ijo1366_T_ECOLI_1639_VALabcpp
   H2O [cytosol] + ATP [cytosol] + L-Valine [periplasm] -> ADP [cytosol] + Phosphate [cytosol] + H+ [cytosol] + L-Valine [cytosol]

259. ijo1366_T_ECOLI_1910_HXAtex
   hxa [extracellular space] <-> hxa [periplasm]

260. ijo1366_ECOLI_1533_FACOAL60t2pp_nottransport
   ATP [cytosol] + CoA [cytosol] + H+ [periplasm] + hxa [periplasm] -> PPi [cytosol] + AMP [cytosol] + H+ [cytosol] + hxcoa [cytosol]

261. ijo1366_T_ECOLI_1842_HEXt2rpp
   H+ [periplasm] + hxa [periplasm] <-> H+ [cytosol] + hxa [cytosol]

262. ijo1366_T_ECOLI_1406_2AGPE141tipp
   2agpe141 [periplasm] -> 2-Acyl-sn-glycero-3-phosphoethanolamine (n-C14:1) [cytosol]

263. ijo1366_T_ECOLI_1625_PHEMEabcpp
   H2O [cytosol] + ATP [cytosol] + Heme [cytosol] -> ADP [cytosol] + Phosphate [cytosol] + pheme [periplasm] + H+ [cytosol]

264. ijo1366_T_ECOLI_2005_PHEMEtiex
   pheme [periplasm] -> pheme [extracellular space]

265. ijo1366_T_ECOLI_1400_23DAPPAtex
   23dappa [extracellular space] <-> 23dappa [periplasm]

266. ijo1366_T_ECOLI_1401_23DAPPAt2pp
   H+ [periplasm] + 23dappa [periplasm] -> H+ [cytosol] + 2,3-Diaminopropionate [cytosol]

267. ijo1366_T_ECOLI_1924_L_LACtex
   lac-L [extracellular space] <-> lac-L [periplasm]

268. ijo1366_T_ECOLI_1851_L_LACt2rpp
   H+ [periplasm] + lac-L [periplasm] <-> H+ [cytosol] + lac-L [cytosol]

Subsystem: Transport